Pathway: Nucleotide excision repair - Chlamydia psittaci WC
KEGG pathway cpsw03420
Organism: Chlamydia psittaci WC (Prokaryotes > Bacteria > Chlamydiota > Chlamydia)
Projected from a reference pathway through KEGG orthologs, so not all of it need apply to this organism.
Class: Genetic Information Processing > Replication and repair

Nucleotide excision repair (NER) is a mechanism to recognize and repair bulky DNA damage caused by compounds, environmental carcinogens, and exposure to UV-light. In humans hereditary defects in the NER pathway are linked to at least three diseases: xeroderma pigmentosum (XP), Cockayne syndrome (CS), and trichothiodystrophy (TTD). The repair of damaged DNA involves at least 30 polypeptides within two different sub-pathways of NER known as transcription-coupled repair (TCR-NER) and global genome repair (GGR-NER). TCR refers to the expedited repair of lesions located in the actively transcribed strand of genes by RNA polymerase II (RNAP II). In GGR-NER the first step of damage recognition involves XPC-hHR23B complex together with XPE complex (in prokaryotes, uvrAB complex). The following steps of GGR-NER and TCR-NER are similar.

[Genes]
mfd (B603_0937): transcription-repair coupling factor [K03723; EC 5.6.2.4]
uvrA (B603_0731): excinuclease ABC, A subunit [K03701]
uvrB (B603_1038): excinuclease ABC, B subunit [K03702]
uvrC (B603_0892): excinuclease ABC, C subunit [K03703]
pcrA (B603_1063): ATP-dependent DNA helicase pcrA [K03657; EC 5.6.2.4]
ligA (B603_0669): DNA ligase, NAD-dependent [K01972; EC 6.5.1.2]

[Related pathways]
RNA polymerase
